# Metabolic pathways - Sphingobium sp. SYK-6 (part 6 of 8)
KEGG pathway ssy01100
Organism: Sphingobium sp. SYK-6 (Prokaryotes > Bacteria > Alphaproteobacteria > Sphingobium)
Genes are placed on KEGG's reference pathway by orthology. The organism may not use every step.

Further reactions:
* D-Arginine <=> 5-Guanidino-2-oxopentanoate. D-Arginine + Acceptor + H2O <=> 5-Guanidino-2-oxopentanoate + Ammonia + Reduced acceptor (R11018, EC 1.4.99.6). Catalysed by D-arginine dehydrogenase: SLG_03600.
* Hexadecanoic acid <=> Palmitoyl-CoA. ATP + Hexadecanoic acid + CoA <=> AMP + Palmitoyl-CoA + Diphosphate (R01280, EC 6.2.1.3). Catalysed by long-chain-fatty-acid---CoA ligase: SLG_01560, SLG_32960.
* Ubiquinone + NADH + H+ => Ubiquinol + NAD+. Ubiquinone + NADH + H+ + 4 H+ <=> Ubiquinol + NAD+ + 4 H+ (R11945, EC 7.1.1.2). Catalysed by NADH-quinone oxidoreductase subunit A: nuoA (SLG_23200); NADH-quinone oxidoreductase subunit B: nuoB (SLG_23190); NADH-quinone oxidoreductase subunit C: nuoC (SLG_23180); NADH-quinone oxidoreductase subunit D: nuoD (SLG_23170); NADH-quinone oxidoreductase subunit E: nuoE (SLG_23150); NADH-quinone oxidoreductase subunit F: nuoF (SLG_23140); NADH-quinone oxidoreductase subunit G: nuoG (SLG_23120); NADH-quinone oxidoreductase subunit H: nuoH (SLG_23110); NADH-quinone oxidoreductase subunit I: nuoI (SLG_23100); NADH-quinone oxidoreductase subunit J: nuoJ (SLG_23090); NADH-quinone oxidoreductase subunit K: nuoK (SLG_23080); NADH-quinone oxidoreductase subunit L: nuoL (SLG_23070); NADH-quinone oxidoreductase subunit M: nuoM (SLG_23060); NADH-quinone oxidoreductase subunit N: nuoN (SLG_23050).
* D-Ribose 5-phosphate <=> 5-Phospho-alpha-D-ribose 1-diphosphate. ATP + D-Ribose 5-phosphate <=> AMP + 5-Phospho-alpha-D-ribose 1-diphosphate (R01049, EC 2.7.6.1). Catalysed by ribose-phosphate pyrophosphokinase: prsA (SLG_36970), SLG_p_00910.
* 2-Oxoadipate <=> Glutaryl-CoA. 2-Oxoadipate + CoA + NAD+ <=> Glutaryl-CoA + CO2 + NADH + H+ (R01933, EC 1.2.1.-). Catalysed by dihydrolipoyl dehydrogenase: pdhD, lpd; 2-oxoglutarate dehydrogenase E2 component (dihydrolipoamide succinyltransferase): sucB.
* Malonyl-[acyl-carrier protein] + Hexadecanoyl-[acp] <=> 3-Oxostearoyl-[acp]. Hexadecanoyl-[acp] + Malonyl-[acyl-carrier protein] <=> 3-Oxostearoyl-[acp] + Acyl-carrier protein + CO2 (R07762, EC 2.3.1.179). Catalysed by 3-oxoacyl-[acyl-carrier-protein] synthase II: fabF.
* 3-Oxostearoyl-[acp] <=> (3R)-3-Hydroxyoctadecanoyl-[acyl-carrier protein]. 3-Oxostearoyl-[acp] + NADPH + H+ <=> (3R)-3-Hydroxyoctadecanoyl-[acyl-carrier protein] + NADP+ (R07763, EC 1.1.1.100). Catalysed by 3-oxoacyl-[acyl-carrier protein] reductase: SLG_18890, SLG_20080, fabG, SLG_28310.
* (3R)-3-Hydroxyoctadecanoyl-[acyl-carrier protein] <=> (2E)-Octadecenoyl-[acp]. (3R)-3-Hydroxyoctadecanoyl-[acyl-carrier protein] <=> (2E)-Octadecenoyl-[acp] + H2O (R07764, EC 2.3.1.-, 4.2.1.-). Catalysed by 3-hydroxyacyl-[acyl-carrier-protein] dehydratase: fabZ.
* (2E)-Octadecenoyl-[acp] <=> Octadecanoyl-[acyl-carrier protein]. (2E)-Octadecenoyl-[acp] + NADH + H+ <=> Octadecanoyl-[acyl-carrier protein] + NAD+ (R07765, EC 1.3.1.9). Catalysed by enoyl-[acyl-carrier protein] reductase I: fabI, SLG_25310; enoyl-[acyl-carrier protein] reductase II: SLG_14590.
* Retinol <=> Retinal. Retinol + NAD+ <=> Retinal + NADH + H+ (R02124, EC 1.1.1.1). Catalysed by S-(hydroxymethyl)glutathione dehydrogenase / alcohol dehydrogenase: SLG_09790, SLG_18870; alcohol dehydrogenase, propanol-preferring: adh (SLG_06930), SLG_25300, adh (SLG_27220), adh (SLG_p_00690).
* Links beta-Carotene and Zeaxanthin. beta-Carotene + 4 Reduced ferredoxin + 2 H+ + 2 Oxygen <=> Zeaxanthin + 4 Oxidized ferredoxin + 2 H2O (R09747, EC 1.14.15.24). Catalysed by beta-carotene 3-hydroxylase: crtZ.
* CoA <=> Acyl-carrier protein. CoA + Apo-[acyl-carrier protein] <=> Adenosine 3',5'-bisphosphate + Acyl-carrier protein (R01625, EC 2.7.8.7). Catalysed by holo-[acyl-carrier protein] synthase: acpS (SLG_08330).
* Pantetheine 4'-phosphate <=> Dephospho-CoA. Dephospho-CoA + H2O <=> Pantetheine 4'-phosphate + AMP (R03036, EC 3.6.1.9). Catalysed by nucleoside triphosphate diphosphatase: SLG_17920.
* Acetoacetyl-CoA <=> Acetoacetate. Succinyl-CoA + Acetoacetate <=> Succinate + Acetoacetyl-CoA (R00410, EC 2.8.3.5). Catalysed by 3-oxoacid CoA-transferase subunit A: scoA (SLG_16350), SLG_28030, SLG_31460; 3-oxoacid CoA-transferase subunit B: scoB (SLG_16360), SLG_31470.
* Acetoacetyl-CoA <=> (S)-3-Hydroxybutanoyl-CoA. (S)-3-Hydroxybutanoyl-CoA + NADP+ <=> Acetoacetyl-CoA + NADPH + H+ (R01976, EC 1.1.1.157). Catalysed by 3-hydroxybutyryl-CoA dehydrogenase: paaH.
* (S)-3-Hydroxybutanoyl-CoA <=> (R)-3-Hydroxybutanoyl-CoA (R03276, EC 5.1.2.3). Catalysed by 3-hydroxyacyl-CoA dehydrogenase / enoyl-CoA hydratase / 3-hydroxybutyryl-CoA epimerase: fadJ.
* (R)-3-Hydroxybutanoyl-CoA <=> Poly-beta-hydroxybutyrate. n (R)-3-Hydroxybutanoyl-CoA <=> Poly-beta-hydroxybutyrate + n CoA (R04254, EC 2.3.1.304). Catalysed by poly[(R)-3-hydroxyalkanoate] polymerase subunit PhaC: SLG_06210, SLG_24620, SLG_24860.
* Poly-beta-hydroxybutyrate <=> (R)-3-((R)-3-Hydroxybutanoyloxy)butanoate. Poly-beta-hydroxybutyrate + H2O <=> Poly[(R)-3-hydroxybutanoate]x + (R)-3-((R)-3-Hydroxybutanoyloxy)butanoate (R05118, EC 3.1.1.75). Catalysed by poly(3-hydroxybutyrate) depolymerase: SLG_14530.
* Episterol <=> 5,7,24(28)-Ergostatrienol. Episterol + 2 Ferrocytochrome b5 + Oxygen + 2 H+ <=> 5,7,24(28)-Ergostatrienol + 2 Ferricytochrome b5 + 2 H2O (R07505). Catalysed by Delta7-sterol 5-desaturase: SLG_31700.
* 3-Oxopropanoate <=> beta-Alanine. beta-Alanine + 2-Oxoglutarate <=> 3-Oxopropanoate + L-Glutamate (R00908, EC 2.6.1.19). Catalysed by 4-aminobutyrate aminotransferase / (S)-3-amino-2-methylpropionate transaminase / 5-aminovalerate transaminase: gabT.
* Propanoyl-CoA <=> Propanoyl phosphate. Propanoyl-CoA + Orthophosphate <=> Propanoyl phosphate + CoA (R00921, EC 2.3.1.8). Catalysed by phosphate acetyltransferase: SLG_24870.
* Propanoyl-CoA <=> Enzyme N6-(S-propyldihydrolipoyl)lysine. Propanoyl-CoA + Enzyme N6-(dihydrolipoyl)lysine <=> CoA + Enzyme N6-(S-propyldihydrolipoyl)lysine (R10998, EC 2.3.1.168). Catalysed by 2-oxoisovalerate dehydrogenase E2 component (dihydrolipoyl transacylase): bkdB.
* 2,5-Dichloro-4-oxohex-2-enedioate <=> 2,5-Dichloro-carboxymethylenebut-2-en-4-olide. 2,5-Dichloro-carboxymethylenebut-2-en-4-olide + H2O <=> 2,5-Dichloro-4-oxohex-2-enedioate (R06835, EC 3.1.1.45). Catalysed by carboxymethylenebutenolidase: SLG_10680, SLG_11890.
* L-Glutamate <=> L-Glutamine. L-Glutamine + H2O <=> L-Glutamate + Ammonia (R00256, EC 3.5.1.2, 6.3.5.5). Catalysed by glutaminase: glsA (SLG_02070); carbamoyl-phosphate synthase large subunit: carB; carbamoyl-phosphate synthase small subunit: carA; phosphoribosylformylglycinamidine synthase subunit PurQ / glutaminase: purQ.
* L-Glutamate <=> D-Glutamate (R00260, EC 5.1.1.3). Catalysed by glutamate racemase: murI (SLG_20340).
* 2-Oxoglutarate <=> L-Glutamate. 2 L-Glutamate + NADP+ <=> L-Glutamine + 2-Oxoglutarate + NADPH + H+ (R00114, EC 1.4.1.13). Catalysed by glutamate synthase (NADPH) large chain: gltB; glutamate synthase (NADPH) small chain: gltD.
* L-Glutamate <=> (S)-1-Pyrroline-5-carboxylate. (S)-1-Pyrroline-5-carboxylate + NAD+ + 2 H2O <=> L-Glutamate + NADH + H+ (R00707, EC 1.2.1.88). Catalysed by RHH-type transcriptional regulator, proline utilization regulon repressor / proline dehydrogenase / delta 1-pyrroline-5-carboxylate dehydrogenase: putA.
* 2-Oxoglutarate <=> L-Glutamate. L-Glutamate + NAD+ + H2O <=> 2-Oxoglutarate + Ammonia + NADH + H+ (R00243, EC 1.4.1.2). Catalysed by glutamate dehydrogenase: SLG_00150.
* (4R)-4-Hydroxy-2-oxoglutarate <=> L-erythro-4-Hydroxyglutamate. L-erythro-4-Hydroxyglutamate + 2-Oxoglutarate <=> (4R)-4-Hydroxy-2-oxoglutarate + L-Glutamate (R05052, EC 2.6.1.1). Catalysed by aspartate aminotransferase: aspB.
* L-erythro-4-Hydroxyglutamate <=> L-1-Pyrroline-3-hydroxy-5-carboxylate. L-1-Pyrroline-3-hydroxy-5-carboxylate + NAD+ + 2 H2O <=> L-erythro-4-Hydroxyglutamate + NADH + H+ (R04444, EC 1.2.1.88). Catalysed by RHH-type transcriptional regulator, proline utilization regulon repressor / proline dehydrogenase / delta 1-pyrroline-5-carboxylate dehydrogenase: putA.
* L-erythro-4-Hydroxyglutamate <=> L-1-Pyrroline-3-hydroxy-5-carboxylate. L-1-Pyrroline-3-hydroxy-5-carboxylate + NADP+ + 2 H2O <=> L-erythro-4-Hydroxyglutamate + NADPH + H+ (R04445, EC 1.2.1.88). Catalysed by RHH-type transcriptional regulator, proline utilization regulon repressor / proline dehydrogenase / delta 1-pyrroline-5-carboxylate dehydrogenase: putA.
* L-erythro-4-Hydroxyglutamate <=> L-4-Hydroxyglutamate semialdehyde. L-erythro-4-Hydroxyglutamate + NADH + H+ <=> L-4-Hydroxyglutamate semialdehyde + NAD+ + H2O (R05051, EC 1.2.1.88). Catalysed by RHH-type transcriptional regulator, proline utilization regulon repressor / proline dehydrogenase / delta 1-pyrroline-5-carboxylate dehydrogenase: putA.
* Glyoxylate <=> Glycolate. Glycolate + Acceptor <=> Glyoxylate + Reduced acceptor (R00476, EC 1.1.99.14). Catalysed by glycolate dehydrogenase FAD-linked subunit: glcD; glycolate dehydrogenase FAD-binding subunit: glcE; glycolate dehydrogenase iron-sulfur subunit: glcF.
* L-Serine + Glyoxylate <=> Glycine + Hydroxypyruvate. L-Serine + Pyruvate <=> Hydroxypyruvate + L-Alanine (R00585, EC 2.6.1.51). Catalysed by alanine-glyoxylate transaminase / serine-glyoxylate transaminase / serine-pyruvate transaminase: SLG_07590.
* Glycine <=> L-Threonine. L-Threonine <=> Glycine + Acetaldehyde (R00751, EC 4.1.2.48). Catalysed by threonine aldolase: ltaA (SLG_38980).
* L-Aspartate <=> D-Aspartate (R00491, EC 5.1.1.13). Catalysed by aspartate racemase: SLG_15700.
* Pyruvate <=> (S)-Lactate. (S)-Lactate + 2 Ferricytochrome c <=> Pyruvate + 2 Ferrocytochrome c + 2 H+ (R00196, EC 1.1.2.3). Catalysed by L-lactate dehydrogenase (cytochrome): SLG_01720, SLG_15340.
* Acetate <=> Acetyl-CoA. ATP + Acetate + CoA <=> ADP + Acetyl-CoA + Orthophosphate (R00229, EC 6.2.1.13). Catalysed by acetate---CoA ligase (ADP-forming): SLG_07660, ferA (SLG_25020), SLG_35010.
* Acetate <=> Acetyl adenylate. ATP + Acetate <=> Diphosphate + Acetyl adenylate (R00316, EC 6.2.1.1). Catalysed by acetyl-CoA synthetase: acs.
* Acetyl adenylate <=> Acetyl-CoA. Acetyl adenylate + CoA <=> AMP + Acetyl-CoA (R00236, EC 6.2.1.1). Catalysed by acetyl-CoA synthetase: acs.
* Acetaldehyde <=> Acetate. Acetaldehyde + NAD+ + H2O <=> Acetate + NADH + H+ (R00710, EC 1.2.1.3). Catalysed by aldehyde dehydrogenase (NAD+): SLG_07270, SLG_12020, SLG_20400, SLG_27920, SLG_28320; alcohol / (R,R)-butanediol / aldehyde dehydrogenase: adh (SLG_34750).
* Acetaldehyde <=> Acetate. Acetaldehyde + NADP+ + H2O <=> Acetate + NADPH + H+ (R00711, EC 1.2.1.-). Catalysed by aldehyde dehydrogenase: SLG_27210, SLG_p_00680.
* Acetaldehyde <=> Phosphonoacetaldehyde. Phosphonoacetaldehyde + H2O <=> Acetaldehyde + Orthophosphate (R00747, EC 3.11.1.1). Catalysed by phosphonoacetaldehyde hydrolase: phnX (SLG_17040).
* alpha-D-Ribose 1,2-cyclic phosphate 5-phosphate <=> D-Ribose 1,5-bisphosphate. alpha-D-Ribose 1,2-cyclic phosphate 5-phosphate + H2O <=> D-Ribose 1,5-bisphosphate (R10205, EC 3.1.4.55). Catalysed by phosphoribosyl 1,2-cyclic phosphate phosphodiesterase: SLG_20190.
* Acetyl phosphate <=> Acetate. Acetyl phosphate + H2O <=> Acetate + Orthophosphate (R00317, EC 3.6.1.7). Catalysed by acylphosphatase: acyP (SLG_18060).
* Pyruvate <=> Acetyl-CoA. Pyruvate + CoA + NAD+ <=> Acetyl-CoA + CO2 + NADH + H+ (R00209, EC 1.2.1.104). Catalysed by pyruvate dehydrogenase E1 component subunit alpha: pdhA (SLG_18960), pdhA (SLG_24000); pyruvate dehydrogenase E1 component subunit beta: pdhB (SLG_18970), pdhB (SLG_23990); pyruvate dehydrogenase E1 component: SLG_11810; dihydrolipoyl dehydrogenase: pdhD, lpd; pyruvate dehydrogenase E2 component (dihydrolipoyllysine-residue acetyltransferase): SLG_18980, pdhC (SLG_36230).
* Pyruvate <=> L-Cysteine. L-Cysteine + H2O <=> Hydrogen sulfide + Pyruvate + Ammonia (R00782, EC 4.4.1.13). Catalysed by cysteine-S-conjugate beta-lyase: metC.
* L-Cystine <=> Thiocysteine. L-Cystine + H2O <=> Pyruvate + Ammonia + Thiocysteine (R02408, EC 4.4.1.13). Catalysed by cysteine-S-conjugate beta-lyase: metC.
* L-Cysteate <=> 3-Sulfopyruvate. L-Cysteate + 2-Oxoglutarate <=> 3-Sulfopyruvate + L-Glutamate (R02433, EC 2.6.1.1). Catalysed by aspartate aminotransferase: aspB.
* D-Alanine <=> D-Alanyl-D-alanine. ATP + 2 D-Alanine <=> ADP + Orthophosphate + D-Alanyl-D-alanine (R01150, EC 6.3.2.4). Catalysed by D-alanine-D-alanine ligase: ddlA (SLG_05970).
* Pyruvate <=> Mercaptopyruvate. Mercaptopyruvate + Thioredoxin <=> Hydrogen sulfide + Pyruvate + Thioredoxin disulfide (R03105, EC 2.8.1.2). Catalysed by thiosulfate/3-mercaptopyruvate sulfurtransferase: SLG_38820.
* 3-Sulfinylpyruvate <=> 3-Sulfino-L-alanine. 3-Sulfino-L-alanine + 2-Oxoglutarate <=> 3-Sulfinylpyruvate + L-Glutamate (R02619, EC 2.6.1.1). Catalysed by aspartate aminotransferase: aspB.
* L-Cysteine + [Enzyme]-cysteine <=> [Enzyme]-S-sulfanylcysteine. [Enzyme]-cysteine + L-Cysteine <=> [Enzyme]-S-sulfanylcysteine + L-Alanine (R07460, EC 2.8.1.7). Catalysed by cysteine desulfurase: iscS (SLG_13370), iscS (SLG_13380).
* Mercaptopyruvate <=> L-Cysteine. L-Cysteine + 2-Oxoglutarate <=> Mercaptopyruvate + Glutamate (R00896, EC 2.6.1.1). Catalysed by aspartate aminotransferase: aspB.
* Phosphoenolpyruvate <=> Pyruvate. Nucleoside triphosphate + Pyruvate <=> NDP + Phosphoenolpyruvate (R02320, EC 2.7.1.40). Catalysed by pyruvate kinase: pyk.
* Oxaloacetate <=> L-Aspartate. L-Aspartate + H2O + Oxygen <=> Oxaloacetate + Ammonia + Hydrogen peroxide (R00357, EC 1.4.3.16). Catalysed by L-aspartate oxidase: nadB.
* Oxaloacetate <=> Pyruvate. Oxaloacetate + 2 Sodium cation <=> Pyruvate + CO2 + 2 Sodium cation (R12212, EC 7.2.4.2). Catalysed by oxaloacetate decarboxylase (Na+ extruding) subunit alpha: SLG_06500.
* Glyoxylate <=> Glycolate. Glycolate + NAD+ <=> Glyoxylate + NADH + H+ (R00717, EC 1.1.1.26, 1.1.1.29). Catalysed by glyoxylate reductase: SLG_32150; glycerate dehydrogenase: SLG_03630.
* 2-Oxoglutarate <=> Succinyl-CoA. 2-Oxoglutarate + CoA + NAD+ <=> Succinyl-CoA + CO2 + NADH + H+ (R08549, EC 1.2.1.105). Catalysed by 2-oxoglutarate dehydrogenase E1 component: sucA; dihydrolipoyl dehydrogenase: pdhD, lpd; 2-oxoglutarate dehydrogenase E2 component (dihydrolipoamide succinyltransferase): sucB.
* D-Glutamate <=> D-Glutamine. D-Glutamine + H2O <=> D-Glutamate + Ammonia (R01579, EC 3.5.1.2). Catalysed by glutaminase: glsA; phosphoribosylformylglycinamidine synthase subunit PurQ / glutaminase: purQ.
* 2-Methylprop-2-enoyl-CoA <=> (S)-3-Hydroxyisobutyryl-CoA. 2-Methylprop-2-enoyl-CoA + H2O <=> (S)-3-Hydroxyisobutyryl-CoA (R04224, EC 4.2.1.17). Catalysed by enoyl-CoA hydratase: SLG_15980; 3-hydroxyacyl-CoA dehydrogenase / enoyl-CoA hydratase / 3-hydroxybutyryl-CoA epimerase: fadJ.
* (S)-3-Hydroxyisobutyrate <=> (S)-Methylmalonate semialdehyde. (S)-3-Hydroxyisobutyrate + NAD+ <=> (S)-Methylmalonate semialdehyde + NADH + H+ (R05066, EC 1.1.1.31). Catalysed by 3-hydroxyisobutyrate dehydrogenase: SLG_32570.
* (S)-Methylmalonate semialdehyde <=> Propanoyl-CoA. (S)-Methylmalonate semialdehyde + CoA + NAD+ <=> Propanoyl-CoA + CO2 + NADH + H+ (R00935, EC 1.2.1.27). Catalysed by malonate-semialdehyde dehydrogenase (acetylating) / methylmalonate-semialdehyde dehydrogenase: mmsA.
* (S)-Methylmalonate semialdehyde <=> Methylmalonate. (S)-Methylmalonate semialdehyde + NAD+ + H2O <=> Methylmalonate + NADH + H+ (R03869, EC 1.2.1.3). Catalysed by aldehyde dehydrogenase (NAD+): SLG_07270, SLG_12020, SLG_20400, SLG_27920, SLG_28320.
* (S)-Methylmalonate semialdehyde <=> L-3-Aminoisobutanoate. L-3-Aminoisobutanoate + 2-Oxoglutarate <=> (S)-Methylmalonate semialdehyde + L-Glutamate (R04188, EC 2.6.1.22). Catalysed by 4-aminobutyrate aminotransferase / (S)-3-amino-2-methylpropionate transaminase / 5-aminovalerate transaminase: gabT.
* 2-Methylpropanoyl-CoA <=> [Dihydrolipoyllysine-residue (2-methylpropanoyl)transferase] S-(2-methylpropanoyl)dihydrolipoyllysine. 2-Methylpropanoyl-CoA + Enzyme N6-(dihydrolipoyl)lysine <=> CoA + [Dihydrolipoyllysine-residue (2-methylpropanoyl)transferase] S-(2-methylpropanoyl)dihydrolipoyllysine (R02662, EC 2.3.1.168). Catalysed by 2-oxoisovalerate dehydrogenase E2 component (dihydrolipoyl transacylase): bkdB.
* D-Phenylalanine <=> Phenylpyruvate. D-Phenylalanine + H2O + Quinone <=> Phenylpyruvate + Ammonia + Hydroquinone (R01374, EC 1.4.5.1). Catalysed by D-amino-acid dehydrogenase: dadA (SLG_00130).
* Phenylpyruvate <=> 2-Hydroxyphenylacetate. Phenylpyruvate + Oxygen <=> 2-Hydroxyphenylacetate + CO2 (R01372, EC 1.13.11.27). Catalysed by 4-hydroxyphenylpyruvate dioxygenase: SLG_06360.
* 2-Phenylacetamide <=> Phenylacetic acid. 2-Phenylacetamide + H2O <=> Phenylacetic acid + Ammonia (R02540, EC 3.5.1.4). Catalysed by amidase: SLG_20880.
* Phenylacetic acid <=> Phenylacetaldehyde. Phenylacetaldehyde + NAD+ + H2O <=> Phenylacetic acid + NADH + H+ (R02536, EC 1.2.1.39). Catalysed by phenylacetaldehyde dehydrogenase: SLG_09510, SLG_11410, feaB (SLG_38120).
* 2,5-Dihydroxybenzoate <=> Maleylpyruvate. 2,5-Dihydroxybenzoate + Oxygen <=> Maleylpyruvate (R02656, EC 1.13.11.4). Catalysed by gentisate 1,2-dioxygenase: SLG_11270.
* 3-Fumarylpyruvate <=> Fumarate + Pyruvate. 3-Fumarylpyruvate + H2O <=> Fumarate + Pyruvate (R01085, EC 3.7.1.20). Catalysed by fumarylpyruvate hydrolase: SLG_33500.
* L-Phenylalanine <=> 2-Phenylacetamide. L-Phenylalanine + Oxygen <=> 2-Phenylacetamide + CO2 (R00698, EC 1.11.1.21). Catalysed by catalase-peroxidase: katG (SLG_25520).
* L-Phenylalanine <=> L-Tyrosine. Tetrahydrobiopterin + L-Phenylalanine + Oxygen <=> Dihydrobiopterin + L-Tyrosine + H2O (R01795, EC 1.14.16.1). Catalysed by phenylalanine-4-hydroxylase: phhA (SLG_11900).
* (S)-4-Hydroxymandelate <=> 4-Hydroxyphenylglyoxylate. (S)-4-Hydroxymandelate + Oxygen <=> 4-Hydroxyphenylglyoxylate + Hydrogen peroxide (R06633, EC 1.1.3.46). Catalysed by 4-hydroxymandelate oxidase: SLG_34570.
* 4-Hydroxyphenylacetaldehyde <=> 4-Hydroxyphenylacetate. 4-Hydroxyphenylacetaldehyde + NAD+ + H2O <=> 4-Hydroxyphenylacetate + NADH + H+ (R02695, EC 1.2.1.39). Catalysed by phenylacetaldehyde dehydrogenase: SLG_09510, SLG_11410, feaB.
* Feruloyl-CoA <=> 4-Hydroxy-3-methoxyphenyl-beta-hydroxypropanoyl-CoA. Feruloyl-CoA + H2O <=> 4-Hydroxy-3-methoxyphenyl-beta-hydroxypropanoyl-CoA (R05772, EC 4.1.2.61). Catalysed by feruloyl-CoA hydratase/lyase: ferB2 (SLG_07870), ferB (SLG_25030).
* 4-Hydroxy-3-methoxyphenyl-beta-hydroxypropanoyl-CoA <=> 4-Hydroxy-3-methoxy-benzaldehyde. 4-Hydroxy-3-methoxyphenyl-beta-hydroxypropanoyl-CoA <=> 4-Hydroxy-3-methoxy-benzaldehyde + Acetyl-CoA (R05773, EC 4.1.2.61). Catalysed by feruloyl-CoA hydratase/lyase: ferB2, ferB.
* 4-Coumaryl alcohol <=> p-Hydroxyphenyl lignin (R04007, EC 1.11.1.21). Catalysed by catalase-peroxidase: katG.
* Coniferyl alcohol <=> Guaiacyl lignin (R02596, EC 1.11.1.21). Catalysed by catalase-peroxidase: katG.
* Sinapyl alcohol <=> Syringyl lignin (R03919, EC 1.11.1.21). Catalysed by catalase-peroxidase: katG.
* Itaconate <=> Itaconyl-CoA. ATP + Itaconate + CoA <=> ADP + Orthophosphate + Itaconyl-CoA (R02404, EC 6.2.1.5). Catalysed by succinyl-CoA synthetase alpha subunit: sucD; succinyl-CoA synthetase beta subunit: sucC.
* GTP <=> GMP. GTP + H2O <=> GMP + Diphosphate (R00426, EC 3.6.1.9). Catalysed by nucleoside triphosphate diphosphatase: SLG_17920.
* GTP <=> Guanosine 3'-diphosphate 5'-triphosphate. ATP + GTP <=> AMP + Guanosine 3'-diphosphate 5'-triphosphate (R00429, EC 2.7.6.5). Catalysed by GTP diphosphokinase / guanosine-3',5'-bis(diphosphate) 3'-diphosphatase: SLG_33970.
* Guanosine 3'-diphosphate 5'-triphosphate <=> Guanosine 3',5'-bis(diphosphate). Guanosine 3'-diphosphate 5'-triphosphate + H2O <=> Guanosine 3',5'-bis(diphosphate) + Orthophosphate (R03409, EC 3.6.1.11, 3.6.1.40). Catalysed by exopolyphosphatase / guanosine-5'-triphosphate,3'-diphosphate pyrophosphatase: SLG_03850, SLG_15060.
* Guanosine 3',5'-bis(diphosphate) <=> GDP. Guanosine 3',5'-bis(diphosphate) + H2O <=> GDP + Diphosphate (R00336, EC 3.1.7.2). Catalysed by GTP diphosphokinase / guanosine-3',5'-bis(diphosphate) 3'-diphosphatase: SLG_33970.
* GDP <=> GTP. GTP + Pyruvate <=> GDP + Phosphoenolpyruvate (R00430, EC 2.7.1.40). Catalysed by pyruvate kinase: pyk.
* Xanthosine 5'-phosphate <=> Xanthosine. Xanthosine 5'-phosphate + H2O <=> Xanthosine + Orthophosphate (R02719, EC 3.1.3.5). Catalysed by 5'-nucleotidase: SLG_08280; 5'/3'-nucleotidase: surE.
* dGTP <=> dGMP. dGTP + H2O <=> dGMP + Diphosphate (R01855, EC 3.6.1.-). Catalysed by XTP/dITP diphosphohydrolase: SLG_05030.
* dGTP <=> Deoxyguanosine. dGTP + H2O <=> Deoxyguanosine + Triphosphate (R01856, EC 3.1.5.1). Catalysed by dGTPase: SLG_06020.
* Deoxyguanosine <=> dGMP. dGMP + H2O <=> Deoxyguanosine + Orthophosphate (R01968, EC 3.1.3.5). Catalysed by 5'-nucleotidase: SLG_08280; 5'/3'-nucleotidase: surE.
* Dihydrofolate <=> Folate. Dihydrofolate + NAD+ <=> Folate + NADH + H+ (R02235, EC 1.5.1.3). Catalysed by dihydrofolate reductase: folA.
* Folate <=> Tetrahydrofolate. Tetrahydrofolate + 2 NAD+ <=> Folate + 2 NADH + 2 H+ (R00937, EC 1.5.1.3). Catalysed by dihydrofolate reductase: folA.
* Folinic acid <=> 5,10-Methenyltetrahydrofolate. ATP + Folinic acid + H+ <=> ADP + Orthophosphate + 5,10-Methenyltetrahydrofolate (R02301, EC 6.3.3.2). Catalysed by 5-formyltetrahydrofolate cyclo-ligase: SLG_23390.
* Tetrahydrofolate <=> 10-Formyltetrahydrofolate. L-Methionyl-tRNA + 10-Formyltetrahydrofolate <=> Tetrahydrofolate + N-Formylmethionyl-tRNA (R03940, EC 2.1.2.9). Catalysed by methionyl-tRNA formyltransferase: fmt (SLG_25330).
* Tetrahydrofolate <=> 5,10-Methenyltetrahydrofolate. 5'-Phosphoribosylglycinamide + 5,10-Methenyltetrahydrofolate + H2O <=> 5'-Phosphoribosyl-N-formylglycinamide + Tetrahydrofolate (R04326, EC 2.1.2.2). Catalysed by phosphoribosylglycinamide formyltransferase 1: SLG_15010.
* Folate <=> Tetrahydrofolate. Tetrahydrofolate + 2 NADP+ <=> Folate + 2 NADPH + 2 H+ (R00940, EC 1.5.1.3). Catalysed by dihydrofolate reductase: folA.
* Dihydrofolate <=> Folate. Dihydrofolate + NADP+ <=> Folate + NADPH + H+ (R02236, EC 1.5.1.3). Catalysed by dihydrofolate reductase: folA.
* L-Methionine <=> Methanethiol. O-Acetyl-L-homoserine + Methanethiol <=> L-Methionine + Acetate (R00651, EC 2.5.1.49). Catalysed by O-acetylhomoserine (thiol)-lyase: metY (SLG_24690).
* Thiosulfate <=> Sulfite. Thiosulfate + Cyanide ion <=> Sulfite + Thiocyanate (R01931, EC 2.8.1.1). Catalysed by thiosulfate/3-mercaptopyruvate sulfurtransferase: SLG_38820.
* AMP <=> Adenine. AMP + H2O <=> Adenine + D-Ribose 5-phosphate (R00182, EC 3.2.2.4). Catalysed by AMP nucleosidase: amn (SLG_23640).
* Adenosine <=> Adenine. Adenosine + Orthophosphate <=> Adenine + alpha-D-Ribose 1-phosphate (R01561, EC 2.4.2.1). Catalysed by purine-nucleoside/S-methyl-5'-thioadenosine phosphorylase / adenosine deaminase: SLG_38890.
* AMP <=> Adenine. AMP + Diphosphate <=> Adenine + 5-Phospho-alpha-D-ribose 1-diphosphate (R00190, EC 2.4.2.7). Catalysed by adenine phosphoribosyltransferase: apt (SLG_21120).
* ATP <=> AMP. ATP + H2O <=> AMP + Diphosphate (R00087, EC 3.6.1.9). Catalysed by nucleoside triphosphate diphosphatase: SLG_17920.
* dATP <=> dADP. dATP + Pyruvate <=> dADP + Phosphoenolpyruvate (R01138, EC 2.7.1.40). Catalysed by pyruvate kinase: pyk.
* dADP <=> dAMP. ATP + dAMP <=> ADP + dADP (R01547, EC 2.7.4.3). Catalysed by adenylate kinase: adk.
* dAMP <=> Deoxyadenosine. dAMP + H2O <=> Deoxyadenosine + Orthophosphate (R02088, EC 3.1.3.5). Catalysed by 5'-nucleotidase: SLG_08280; 5'/3'-nucleotidase: surE.
* Methanethiol <=> Dimethyl sulfide. S-Adenosyl-L-methionine + Methanethiol <=> S-Adenosyl-L-homocysteine + Dimethyl sulfide (R11546, EC 2.1.1.334). Catalysed by methanethiol S-methyltransferase: SLG_p_00950.
* L-Methionine <=> Methanethiol. L-Methionine + H2O <=> Methanethiol + Ammonia + 2-Oxobutanoate (R00654, EC 4.4.1.11). Catalysed by methionine-gamma-lyase: SLG_06080.
* L-Methionine <=> L-Methionine S-oxide. L-Methionine + Thioredoxin disulfide + H2O <=> L-Methionine S-oxide + Thioredoxin (R02025, EC 1.8.4.14). Catalysed by L-methionine (R)-S-oxide reductase: SLG_32490.
* Cob(I)yrinate a,c diamide <=> Adenosyl cobyrinate a,c diamide. Cob(I)yrinate a,c diamide + ATP <=> Adenosyl cobyrinate a,c diamide + Triphosphate (R05220, EC 2.5.1.17). Catalysed by cob(I)alamin adenosyltransferase: SLG_06140.
* 1-(5'-Phosphoribosyl)-5-amino-4-imidazolecarboxamide <=> 5-Amino-4-imidazolecarboxyamide. 1-(5'-Phosphoribosyl)-5-amino-4-imidazolecarboxamide + Diphosphate <=> 5-Amino-4-imidazolecarboxyamide + 5-Phospho-alpha-D-ribose 1-diphosphate (R04378, EC 2.4.2.7). Catalysed by adenine phosphoribosyltransferase: apt.
* Hypoxanthine <=> Adenine. Adenine + H2O <=> Hypoxanthine + Ammonia (R01244, EC 3.5.4.2). Catalysed by adenine deaminase: SLG_11100.
* Dimethylallyl diphosphate <=> tRNA containing 6-isopentenyladenosine. Dimethylallyl diphosphate + tRNA adenine <=> Diphosphate + tRNA containing 6-isopentenyladenosine (R01122, EC 2.5.1.75). Catalysed by tRNA dimethylallyltransferase: miaA (SLG_20690).
* 3-Methyl-2-oxobutanoic acid <=> L-Valine. L-Valine + H2O + NAD+ <=> 3-Methyl-2-oxobutanoic acid + Ammonia + NADH + H+ (R01434, EC 1.4.1.9). Catalysed by leucine dehydrogenase: SLG_13460.
* 3-Methyl-2-oxobutanoic acid <=> [Dihydrolipoyllysine-residue (2-methylpropanoyl)transferase] S-(2-methylpropanoyl)dihydrolipoyllysine. 3-Methyl-2-oxobutanoic acid + Enzyme N6-(lipoyl)lysine <=> [Dihydrolipoyllysine-residue (2-methylpropanoyl)transferase] S-(2-methylpropanoyl)dihydrolipoyllysine + CO2 (R01701, EC 1.2.4.4). Catalysed by 2-oxoisovalerate dehydrogenase E1 component subunit alpha: bkdA1; 2-oxoisovalerate dehydrogenase E1 component subunit beta: bkdA2.
* 2-Oxobutanoate <=> 2-(alpha-Hydroxypropyl)thiamine diphosphate. 2-Oxobutanoate + Thiamin diphosphate <=> 2-(alpha-Hydroxypropyl)thiamine diphosphate + CO2 (R10996, EC 1.2.4.4). Catalysed by 2-oxoisovalerate dehydrogenase E1 component subunit alpha: bkdA1; 2-oxoisovalerate dehydrogenase E1 component subunit beta: bkdA2.
* 2-(alpha-Hydroxypropyl)thiamine diphosphate <=> Enzyme N6-(S-propyldihydrolipoyl)lysine. 2-(alpha-Hydroxypropyl)thiamine diphosphate + Enzyme N6-(lipoyl)lysine <=> Enzyme N6-(S-propyldihydrolipoyl)lysine + Thiamin diphosphate (R10997, EC 1.2.4.4). Catalysed by 2-oxoisovalerate dehydrogenase E1 component subunit alpha: bkdA1; 2-oxoisovalerate dehydrogenase E1 component subunit beta: bkdA2.
* (S)-3-Methyl-2-oxopentanoic acid <=> L-Isoleucine. L-Isoleucine + NAD+ + H2O <=> (S)-3-Methyl-2-oxopentanoic acid + Ammonia + NADH + H+ (R02196, EC 1.4.1.9). Catalysed by leucine dehydrogenase: SLG_13460.
* (S)-3-Methyl-2-oxopentanoic acid <=> [Dihydrolipoyllysine-residue (2-methylpropanoyl)transferase] S-(2-methylbutanoyl)dihydrolipoyllysine. (S)-3-Methyl-2-oxopentanoic acid + Enzyme N6-(lipoyl)lysine <=> [Dihydrolipoyllysine-residue (2-methylpropanoyl)transferase] S-(2-methylbutanoyl)dihydrolipoyllysine + CO2 (R04225, EC 1.2.4.4). Catalysed by 2-oxoisovalerate dehydrogenase E1 component subunit alpha: bkdA1; 2-oxoisovalerate dehydrogenase E1 component subunit beta: bkdA2.
* (S)-2-Methylbutanoyl-CoA <=> [Dihydrolipoyllysine-residue (2-methylpropanoyl)transferase] S-(2-methylbutanoyl)dihydrolipoyllysine. (S)-2-Methylbutanoyl-CoA + Enzyme N6-(dihydrolipoyl)lysine <=> CoA + [Dihydrolipoyllysine-residue (2-methylpropanoyl)transferase] S-(2-methylbutanoyl)dihydrolipoyllysine (R03174, EC 2.3.1.168). Catalysed by 2-oxoisovalerate dehydrogenase E2 component (dihydrolipoyl transacylase): bkdB.
* D-Fructose <=> D-Fructose 6-phosphate. ATP + D-Fructose <=> ADP + D-Fructose 6-phosphate (R00760, EC 2.7.1.4). Catalysed by fructokinase: SLG_08160.
